One subsystem of Escherichia_16 (cgj-tang/MAMBO_MCMC_run), a genome-scale metabolic model of Escherichia coli 83972: 15 reactions and 22 genes.
The model file names no subsystems; reactions are grouped by the subsystem or pathway that their identifiers have in BiGG, VMH, KEGG or MetaCyc, so a group may be only a fragment of its pathway.

1. NADPH:NAD+ oxidoreductase (B-specific), EC 1.6.1.1, 1.6.1.2, 1.6.1.3
   NAD + NADPH <=> NADH + NADP  (cytosol_0)
   Genes: (fig|525281.3.peg.3320) or (fig|525281.3.peg.959) or (fig|525281.3.peg.960)

2. ATP:NAD+ 2'-phosphotransferase, EC 2.7.1.23
   ATP + NAD <=> NADP + ADP + H+  (cytosol_0)
   Genes: (fig|525281.3.peg.4384) or (fig|525281.3.peg.4383)

3. L aspartate oxygen oxidoreductase, EC 1.4.3.16
   O2 + L-Aspartate => H2O2 + H+ + Iminoaspartate  (cytosol_0)
   Genes: fig|525281.3.peg.4349

4. glycerone phosphate iminosuccinate alkyltransferase cyclizing, EC 2.5.1.72
   Glycerone-phosphate + Iminoaspartate => 2 H2O + Phosphate + Quinolinate  (cytosol_0)
   Genes: fig|525281.3.peg.2207

5. Nicotinate nucleotide pyrophosphate phosphoribosyltransferase carboxylating, EC 2.4.2.19
   H+ + PRPP + Quinolinate => CO2 + PPi + Nicotinate ribonucleotide  (cytosol_0)
   Genes: fig|525281.3.peg.1160

6. Nicotinate D-ribonucleotide phosphohydrolase, EC 3.1.3.5
   H2O + Nicotinate ribonucleotide => Phosphate + Nicotinate D-ribonucleoside  (cytosol_0)
   Genes: (fig|525281.3.peg.3347) or (fig|525281.3.peg.3344) or (fig|525281.3.peg.3346) or (fig|525281.3.peg.2423)

7. Nicotinate D-ribonucleoside:orthophosphate ribosyltransferase, EC 2.4.2.1
   Phosphate + Nicotinate D-ribonucleoside <=> H+ + Niacin + Ribose 1-phosphate  (cytosol_0)
   Genes: fig|525281.3.peg.1294

8. Nicotinate D ribonucleotide diphosphate phosphoribosyltransferase, EC 2.4.2.11
   PPi + Nicotinate ribonucleotide <=> PRPP + Niacin  (cytosol_0)
   Genes: fig|525281.3.peg.2020

9. N-Ribosylnicotinamide:orthophosphate ribosyltransferase, EC 2.4.2.1
   Phosphate + N-Ribosylnicotinamide <=> H+ + Nicotinamide + Ribose 1-phosphate  (cytosol_0)
   Genes: fig|525281.3.peg.1294

10. Nicotinamide amidohydrolase, EC 3.5.1.19, 3.5.1.4
   H2O + Nicotinamide => NH3 + Niacin  (cytosol_0)
   Genes: fig|525281.3.peg.730

11. ATP:nicotinamide-nucleotide adenylyltransferase, EC 2.7.7.1, 2.7.7.18
   ATP + Nicotinate ribonucleotide <=> PPi + Deamido-NAD  (cytosol_0)
   Genes: (fig|525281.3.peg.2298) or (fig|525281.3.peg.3850) or (fig|525281.3.peg.2298)

12. deamido NAD ammonia ligase AMP forming, EC 6.3.1.5, 6.3.5.1
   ATP + NH3 + Deamido-NAD => NAD + PPi + AMP + 2 H+  (cytosol_0)
   Genes: fig|525281.3.peg.762

13. Nicotinamide ribonucleotide phosphohydrolase, EC 3.1.3.5
   H2O + Nicotinamide ribonucleotide => Phosphate + N-Ribosylnicotinamide  (cytosol_0)
   Genes: ((fig|525281.3.peg.3346) or (fig|525281.3.peg.3347) or (fig|525281.3.peg.3344) or (fig|525281.3.peg.2423)) or (fig|525281.3.peg.1826)

14. ATP:N-ribosylnicotinamide 5'-phosphotransferase, EC 2.7.1.22
   ATP + N-Ribosylnicotinamide <=> ADP + H+ + Nicotinamide ribonucleotide  (cytosol_0)
   Genes: ((fig|525281.3.peg.1838) or (fig|525281.3.peg.1288)) or (fig|525281.3.peg.1251)

15. ATP:nicotinamide-nucleotide adenylyltransferase, EC 2.7.7.1, 2.7.7.18
   ATP + Nicotinamide ribonucleotide <=> NAD + PPi  (cytosol_0)
   Genes: ((fig|525281.3.peg.1288) or (fig|525281.3.peg.1838)) or (fig|525281.3.peg.3850) or (fig|525281.3.peg.2298)

Genes: fig|525281.3.peg.2207, fig|525281.3.peg.3347, fig|525281.3.peg.3344, fig|525281.3.peg.3346, fig|525281.3.peg.2423, fig|525281.3.peg.1826, fig|525281.3.peg.1160, fig|525281.3.peg.730, fig|525281.3.peg.2298, fig|525281.3.peg.3850, fig|525281.3.peg.1294, fig|525281.3.peg.1288, fig|525281.3.peg.1838, fig|525281.3.peg.3320, fig|525281.3.peg.959, fig|525281.3.peg.960, fig|525281.3.peg.2020, fig|525281.3.peg.1251, fig|525281.3.peg.4384, fig|525281.3.peg.4383, fig|525281.3.peg.4349, fig|525281.3.peg.762

Subsystem: Nicotinate and nicotinamide metabolism